One subsystem of AGORA2 Escherichia coli KTE144, a genome-scale metabolic model of Escherichia coli KTE144, version 2.01: 15 reactions and 22 genes.

- 5-amino-1-(5-phospho-D-ribosyl)imidazole + H2O -> 4-Amino-5-hydroxymethyl-2-methylpyrimidine + glycolaldehyde + 0.5 O2 + phosphate in the cytosol. 4-amino-5-hydroxymethyl-2-methylpyrimidine synthetase, encoded by A1YY_RS03145.
- 4-Amino-5-hydroxymethyl-2-methylpyrimidine + ATP -> 4-Amino-2-methyl-5-phosphomethylpyrimidine + ADP + H+ in the cytosol. hydroxymethylpyrimidine kinase (ATP) (EC 2.7.1.49), encoded by A1YY_RS12710.
- 4-Amino-2-methyl-5-phosphomethylpyrimidine + ATP -> 2-Methyl-4-amino-5-hydroxymethylpyrimidine diphosphate + ADP in the cytosol. phosphomethylpyrimidine kinase (EC 2.7.4.7), encoded by 1182724.3.1983_18.peg.
- 2-Methyl-4-amino-5-hydroxymethylpyrimidine diphosphate + 4-Methyl-5-(2-phosphoethyl)-thiazole + H+ -> Diphosphate + Thiamin monophosphate in the cytosol. thiamine-phosphate diphosphorylase (EC 2.5.1.3), encoded by A1YY_RS03150.
- H2O + Thiamin monophosphate -> phosphate + Thiamin in the cytosol. Thiamin Phosphatase (EC 3.1.3.1, 3.1.3.100, 3.1.3.2), encoded by WP_001309561.1.
- ATP + Thiamin -> ADP + H+ + Thiamin monophosphate in the cytosol. thiamine kinase (EC 2.7.1.89), encoded by A1YY_RS17650 or WP_001116587.1.
- ATP + Thiamin monophosphate -> ADP + Thiamine diphosphate in the cytosol. thiamine-phosphate kinase (EC 2.7.4.16), encoded by A1YY_RS21215 or WP_000742098.1.
- 2-Methyl-4-amino-5-hydroxymethylpyrimidine diphosphate + 4-Methyl-5-[2-(phosphonooxy)ethyl]-1,3-thiazole-2-carboxylate + 2 H+ <-> CO2 + Diphosphate + Thiamin monophosphate in the cytosol. Thiamine-phosphate diphosphorylase, encoded by 1182724.3.3973_5.peg.
- H2O + Thiamin -> 4-Amino-5-hydroxymethyl-2-methylpyrimidine + 4-Methyl-5-(2-hydroxyethyl)-thiazole + H+ in the cytosol. thiaminase (EC 3.5.99.2), encoded by WP_001599548.1 or A1YY_RS19755.
- 4-Methyl-5-(2-hydroxyethyl)-thiazole + ATP -> 4-Methyl-5-(2-phosphoethyl)-thiazole + ADP + H+ in the cytosol. hydroxyethylthiazole kinase (EC 2.7.1.50), encoded by A1YY_RS12705 or WP_001600150.1.
- 5-amino-1-(5-phospho-D-ribosyl)imidazole + H2O + NAD+ -> 4-Amino-2-methyl-5-phosphomethylpyrimidine + 2 Formate + 3 H+ + NADH in the cytosol. 4-amino-2-methyl-5-phosphomethylpyrimidine synthetase, no gene assigned.
- 5-amino-1-(5-phospho-D-ribosyl)imidazole + S-Adenosyl-L-methionine -> 4-Amino-2-methyl-5-phosphomethylpyrimidine + carbon monoxide + 5-Deoxyadenosine + Formate + 2 H+ + L-methionine in the cytosol. 4-amino-2-methyl-5-phosphomethylpyrimidine synthetase, encoded by 1182724.3.3974_16.peg.
- Adenylyl-[ThiS protein] + S-sulfanylcysteine-[IscS protein] + NADPH <-> AMP + HS-[IscS protein] + NADP+ + Thiocarboxy-[ThiS protein] in the cytosol. tRNA uracil 4-sulfurtransferase, encoded by 1182724.3.198_21.peg.
- 1-deoxy-D-xylulose 5-phosphate + Iminoglycine + Thiocarboxy-[ThiS protein] <-> 2-[(2R,5Z)-2-Carboxy-4-methylthiazol-5(2H)-ylidene]ethyl phosphate + 2 H2O + H+ + [ThiS protein] in the cytosol. Thiazole synthase, encoded by 1182724.3.3970.peg.
- ATP + L-cysteine + 1-deoxy-D-xylulose 5-phosphate + L-tyrosine -> 4-Hydroxy-benzyl alcohol + 4-Methyl-5-(2-phosphoethyl)-thiazole + L-alanine + AMP + CO2 + H2O + H+ + Diphosphate in the cytosol. thiazole phosphate synthesis, encoded by A1YY_RS03165 and A1YY_RS03155 and unknown gene and WP_001599963.1 and (WP_001166230.1 or A1YY_RS03160) and unknown gene.

Subsystem: Thiamine metabolism